# Cardiolipin Biosynthesis CL(10:0/i-12:0/13:0/i-19:0) (SMP0180155)

Organism: Homo sapiens
Category: Metabolic

## Description
Cardiolipin (CL) is an important component of the inner mitochondrial membrane where it constitutes about 20% of the total lipid composition. It is essential for the optimal function of numerous enzymes that are involved in mitochondrial energy metabolism (Wikipedia). Cardiolipin biosynthesis occurs mainly in the mitochondria, but there also exists an alternative synthesis route for CDP-diacylglycerol that takes place in the endoplasmic reticulum. This second route may supplement this pathway. All membrane-localized enzymes are coloured dark green in the image. First, dihydroxyacetone phosphate (or glycerone phosphate) from glycolysis is used by the cytosolic enzyme glycerol-3-phosphate dehydrogenase [NAD(+)] to synthesize sn-glycerol 3-phosphate. Second, the mitochondrial outer membrane enzyme glycerol-3-phosphate acyltransferase esterifies an acyl-group to the sn-1 position of sn-glycerol 3-phosphate to form 1-acyl-sn-glycerol 3-phosphate (lysophosphatidic acid or LPA). Third, the enzyme 1-acyl-sn-glycerol-3-phosphate acyltransferase converts LPA into phosphatidic acid (PA or 1,2-diacyl-sn-glycerol 3-phosphate) by esterifying an acyl-group to the sn-2 position of the glycerol backbone. PA is then transferred to the inner mitochondrial membrane to continue cardiolipin synthesis. Fourth, magnesium-dependent phosphatidate cytidylyltransferase catalyzes the conversion of PA into CDP-diacylglycerol. Fifth, CDP-diacylglycerol--glycerol-3-phosphate 3-phosphatidyltransferase synthesizes phosphatidylglycerophosphate (PGP). Sixth, phosphatidylglycerophosphatase and protein-tyrosine phosphatase dephosphorylates PGP to form phosphatidylglycerol (PG). Last, cardiolipin synthase catalyzes the synthesis of cardiolipin by transferring a phosphatidyl group from a second CDP-diacylglycerol to PG. It requires a divalent metal cation cofactor.

## Reactions among these elements
1. Dihydroxyacetone phosphate + NADH => Glycerol 3-phosphate + NAD; catalyst: Glycerol-3-phosphate dehydrogenase [NAD(+)], cytoplasmic (GPD1)
2. Decanoyl-CoA + Glycerol 3-phosphate => Coenzyme A + LysoPA(10:0/0:0); catalyst: Glycerol-3-phosphate acyltransferase (GPAM), glycerol-3-phosphate acyltransferase
3. LysoPA(10:0/0:0) + Isododecanoyl-CoA => Coenzyme A + PA(10:0/i-12:0); catalyst: 1-Acyl-sn-glycerol-3-phosphate acyltransferase epsilon

## Proteins
Glycerol-3-phosphate dehydrogenase [NAD(+)], cytoplasmic (GPD1, P21695); 1-Acyl-sn-glycerol-3-phosphate acyltransferase epsilon (AGPAT5, Q9NUQ2); Phosphatidate cytidylyltransferase 2 (CDS2, O95674); CDP-diacylglycerol--glycerol-3-phosphate 3-phosphatidyltransferase, mitochondrial (PGS1, Q32NB8); Phosphatidylglycerophosphatase and protein-tyrosine phosphatase 1 (PTPMT1, Q8WUK0); Cardiolipin synthase (CRLS1, Q9UJA2); Glycerol-3-phosphate acyltransferase

## Genes in the diagram
GPAM

## Metabolites
Coenzyme A; Cytidine monophosphate; Cytidine triphosphate; Decanoyl-CoA; Dihydroxyacetone phosphate; Glycerol 3-phosphate; Hydrogen Ion; Isododecanoyl-CoA; LysoPA(10:0/0:0); NAD; NADH; PA(10:0/i-12:0); PG(16:0/16:0); Phosphate; Pyrophosphate; Water

## References
PMID 16678169, PMID 21173190, PMID 22409430, PMID 18238778, PMID 16460752, PMID 24549054, PMID 7772607, PMID 14702039, PMID 17974005